Ubiquinone and other terpenoid-quinone biosynthesis in Escherichia coli O83:H1 (strain NRG 857C / AIEC)
Subsystem of Path2Models BMID000000142659, a genome-scale metabolic model of Escherichia coli O83:H1 (strain NRG 857C / AIEC). It holds 29 reactions and 36 genes.
The model assigns no subsystems; reactions are grouped by the KEGG pathway of their KEGG reaction, so a group may be only a fragment of its pathway. Arrows are two-way because the pipeline did not curate directions.

- H2O + 1,4-dihydroxy-2-naphthoyl-CoA(4-) <-> H(+) + 4-(2'-carboxyphenyl)-4-oxobutyryl-CoA in the intracellular. 4-(2-carboxyphenyl)-4-oxobutanoyl-CoA dehydratase (cyclizing) (EC 4.1.3.36), encoded by NRG857_11475 or MetaCyc_GI9V_2319_MONOMER. KEGG R07263.
- diphosphate(3-) + AMP + 4-(2'-carboxyphenyl)-4-oxobutyryl-CoA <-> CoA + 2-succinatobenzoate + ATP in the intracellular. O-Succinylbenzoate:CoA ligase (AMP-forming) (EC 6.2.1.26), encoded by NRG857_11465 or MetaCyc_GI9V_2317_MONOMER. KEGG R04030.
- 2-succinatobenzoate + H2O <-> (1R,6R)-2-(3-carboxylatopropanoyl)-6-hydroxycyclohexa-2,4-diene-1-carboxylate in the intracellular. (1R,6R)-6-hydroxy-2-succinylcyclohexa-2,4-diene-1-carboxylate hydrolyase (2-succinylbenzoate-forming) (EC 4.2.1.113), encoded by NRG857_11470 or MetaCyc_GI9V_2318_MONOMER. KEGG R04031.
- (1R,6R)-2-(3-carboxylatopropanoyl)-6-hydroxycyclohexa-2,4-diene-1-carboxylate + pyruvate <-> 2-succinyl-5-enolpyruvyl-6-hydroxy-3-cyclohexene-1-carboxylate in the intracellular. 2-succinyl-6-hydroxy-2,4-cyclohexadiene-1-carboxylate synthase (EC 4.2.99.20), encoded by NRG857_11480 or MetaCyc_GI9V_2320_MONOMER. KEGG R08166.
- H(+) + 2-oxoglutarate + isochorismate(2-) <-> CO(2) + 2-succinyl-5-enolpyruvyl-6-hydroxy-3-cyclohexene-1-carboxylate in the intracellular. 2-succinyl-5-enolpyruvyl-6-hydroxy-3-cyclohexene-1-carboxylate synthase (EC 2.2.1.9), encoded by NRG857_11485 or MetaCyc_GI9V_2321_MONOMER. KEGG R08165.
- H(+) + 4-Hydroxy-3-polyprenylbenzoate <-> CO(2) + 2-Polyprenylphenol in the intracellular. 4-hydroxy-3-polyprenylbenzoate carboxy-lyase (EC 4.1.1.-), encoded by NRG857_11705 or NRG857_19185. KEGG R04985.
- H2O + NADP(+) + 2-Polyprenyl-6-hydroxyphenol <-> H(+) + dioxygen + 2-Polyprenylphenol + NADPH in the intracellular. 2-polyprenylphenol,NADPH:oxygen oxidoreductase (6-hydroxylating), encoded by NRG857_19155. KEGG R08768.
- 3-(all-trans-octaprenyl)benzene-1,2-diol + H2O + NADP(+) <-> H(+) + 2-octaprenylphenol + dioxygen + NADPH in the intracellular. R04987 (EC 1.14.13.-), encoded by NRG857_19155 or MetaCyc_GI9V_3888_MONOMER. KEGG R04987.
- H(+) + 4-hydroxy-3-octaprenylbenzoate <-> CO(2) + 2-octaprenylphenol in the intracellular. 3-octaprenyl-4-hydroxybenzoate carboxy-lyase (EC 4.1.1.-), encoded by NRG857_11705 or NRG857_19185 or MetaCyc_GI9V_2365_MONOMER or MetaCyc_GI9V_3894_MONOMER. KEGG R04986.
- 1,4-dihydroxy-2-naphthoate + all-trans-Octaprenyl diphosphate <-> diphosphate(3-) + CO(2) + 2-Demethylmenaquinone in the intracellular. all-trans-polyprenyl diphosphate:1,4-dihydroxy-2-naphthoate polyprenyltransferase (EC 2.5.1.74), encoded by NRG857_19620. KEGG R05617.
- H(+) + S-adenosyl-L-homocysteine + Menaquinone <-> S-adenosyl-L-methionine + 2-Demethylmenaquinone in the intracellular. S-adenosyl-L-methione:demethylmenaquinone methyltransferase (EC 2.1.1.163), encoded by NRG857_19145. KEGG R04993.
- H(+) + S-adenosyl-L-homocysteine + 2-Polyprenyl-6-methoxyphenol <-> S-adenosyl-L-methionine + 2-Polyprenyl-6-hydroxyphenol in the intracellular. S-adenosyl-L-methionine:3-polyprenylcatechol 1-O-methyltransferase (EC 2.1.1.222), encoded by NRG857_11320. KEGG R08769.
- H(+) + 2-methoxy-6-(all-trans-octaprenyl)phenol + S-adenosyl-L-homocysteine <-> S-adenosyl-L-methionine + 3-(all-trans-octaprenyl)benzene-1,2-diol in the intracellular. S-adenosyl-L-methionine:3-(all-trans-octaprenyl)benzene-1,2-diol 2-O-methyltransferase (EC 2.1.1.222, 2.1.1.64), encoded by NRG857_11320 or MetaCyc_GI9V_2288_MONOMER. KEGG R04988.
- S-adenosyl-L-homocysteine + Ubiquinone <-> S-adenosyl-L-methionine + 2-Polyprenyl-3-methyl-5-hydroxy-6-methoxy-1,4-benzoquinone in the intracellular. R08781 (EC 2.1.1.114, 2.1.1.64), encoded by NRG857_11320. KEGG R08781.
- H2O + NADP(+) + 2-Polyprenyl-3-methyl-5-hydroxy-6-methoxy-1,4-benzoquinone <-> H(+) + dioxygen + NADPH + 2-Polyprenyl-3-methyl-6-methoxy-1,4-benzoquinone in the intracellular. R08775 (EC 1.14.13.-), encoded by NRG857_02990. KEGG R08775.
- S-adenosyl-L-homocysteine + 2-Polyprenyl-3-methyl-6-methoxy-1,4-benzoquinone <-> S-adenosyl-L-methionine + 2-Polyprenyl-6-methoxy-1,4-benzoquinone in the intracellular. R08774 (EC 2.1.1.201), encoded by NRG857_19145. KEGG R08774.
- H2O + 2-Polyprenyl-6-methoxy-1,4-benzoquinone <-> dioxygen + 2-Polyprenyl-6-methoxyphenol in the intracellular. R08773 (EC 1.14.13.-), encoded by NRG857_14270. KEGG R08773.
- 2-methoxy-6-(all-trans-octaprenyl)phenol + dioxygen + NADPH <-> 6-methoxy-2-octaprenyl-1,4-benzoquinone + H2O + NADP(+) in the intracellular. R04989 (EC 1.14.13.-), encoded by NRG857_14270. KEGG R04989.
- H(+) + S-adenosyl-L-homocysteine + 2-Octaprenyl-3-methyl-6-methoxy-1,4-benzoquinone <-> S-adenosyl-L-methionine + 6-methoxy-2-octaprenyl-1,4-benzoquinone in the intracellular. methyltransferase (EC 2.1.1.163, 2.1.1.201), encoded by NRG857_19145. KEGG R04990.
- H(+) + S-adenosyl-L-homocysteine + Ubiquinone-8 <-> S-adenosyl-L-methionine + 5-hydroxy-6-methoxy-3-methyl-2-octaprenyl-1,4-benzoquinone in the intracellular. R05614 (EC 2.1.1.64), encoded by NRG857_11320. KEGG R05614.
- H2O + NADP(+) + 5-hydroxy-6-methoxy-3-methyl-2-octaprenyl-1,4-benzoquinone <-> H(+) + dioxygen + NADPH + 2-Octaprenyl-3-methyl-6-methoxy-1,4-benzoquinone in the intracellular. 2-Octaprenyl-3-methyl-6-methoxy-1,4-benzoquinone ,NADPH2:oxygen oxidoreductase (EC 1.14.13.-), encoded by NRG857_02990. KEGG R06146.
- H(+) + Phylloquinone + S-adenosyl-L-homocysteine <-> S-adenosyl-L-methionine + demethylphylloquinone in the intracellular. R06859 (EC 2.1.1.163), encoded by NRG857_19145. KEGG R06859.
- 1,4-dihydroxy-2-naphthoate + Phytyl diphosphate <-> diphosphate(3-) + CO(2) + demethylphylloquinone in the intracellular. R06858 (EC 2.5.1.-), encoded by NRG857_19620. KEGG R06858.
- H(+) + diphosphate(3-) + 4-Hydroxy-3-polyprenylbenzoate <-> 4-hydroxybenzoate + all-trans-Polyprenyl diphosphate in the intracellular. Polyisopentenylpyrolinate:4-hydroxybenzoate nonaprenyltransferase (EC 2.5.1.-, 2.5.1.39), encoded by NRG857_20190. KEGG R05000.
- 4-hydroxybenzoate + pyruvate <-> chorismate(2-) in the intracellular. chorismate pyruvate-lyase (4-hydroxybenzoate-forming) (EC 4.1.3.40), encoded by NRG857_20185 or MetaCyc_GI9V_4112_MONOMER. KEGG R01302.
- chorismate(2-) <-> isochorismate(2-) in the intracellular. chorismate hydroxymutase (EC 5.4.4.2, 5.4.99.6), encoded by NRG857_02690 or NRG857_11490 or NRG857_09865 or MetaCyc_GI9V_547_MONOMER or MetaCyc_GI9V_2322_MONOMER. KEGG R01717.
- 4-hydroxybenzoate + all-trans-Octaprenyl diphosphate <-> diphosphate(3-) + 4-hydroxy-3-octaprenylbenzoate in the intracellular. all-trans-octaprenyl-diphosphate:4-hydroxybenzoate 3-octaprenyltransferase (EC 2.5.1.-, 2.5.1.39), encoded by NRG857_20190 or MetaCyc_GI9V_4113_MONOMER. KEGG R05615.
- 2-oxoglutarate + L-tyrosine zwitterion <-> 3-(4-hydroxyphenyl)pyruvate + L-glutamate in the intracellular. L-tyrosine:2-oxoglutarate aminotransferase (EC 2.6.1.1, 2.6.1.5, 2.6.1.57, 2.6.1.9), encoded by NRG857_10305 or NRG857_20250 or MetaCyc_GI9V_868_MONOMER or MetaCyc_GI9V_4125_MONOMER. KEGG R00734.
- H2O + 1,4-dihydroxy-2-naphthoyl-CoA(4-) <-> H(+) + CoA + 1,4-dihydroxy-2-naphthoate in the intracellular. 1,4-dihydroxy-2-naphthoyl-CoA hydrolase (EC 3.1.2.28), encoded by MetaCyc_GI9V_672_MONOMER. KEGG R07262.